Tyrosine metabolism in Eisenbergiella nov ERR2221178
Subsystem of AGORA2 Eisenbergiella nov ERR2221178, a genome-scale metabolic model of Eisenbergiella nov ERR2221178, version 2.01. It holds 4 reactions and 8 genes.

1. 5 carboxymethyl 2 hydroxymuconate delta isomerase (5CM2HMUDI), EC 5.3.3.10
   5-Carboxymethyl-2-hydroxymuconate ⇌ 5-Carboxy-2-oxohept-3-enedioate  (cytosol)
   Genes: ERR2221178.contigs.RAST.CDS.3514
   MetaNetX MNXR81415

2. prephenate dehydrogenase (PPND), EC 1.3.1.12
   Nicotinamide adenine dinucleotide + Prephenate → 3-(4-hydroxyphenyl)pyruvate + Carbon dioxide + Nicotinamide adenine dinucleotide - reduced  (cytosol)
   Genes: ERR2221178.contigs.RAST.CDS.557
   MetaNetX MNXR4402

3. Tyrosine Transaminase (TYRTA), EC 2.6.1.1, 2.6.1.5, 2.6.1.57, 2.6.1.9
   2-Oxoglutarate + L-tyrosine ⇌ 3-(4-hydroxyphenyl)pyruvate + L-glutamate  (cytosol)
   Genes: (ERR2221178.contigs.RAST.CDS.5799 or ERR2221178.contigs.RAST.CDS.975 or ERR2221178.contigs.RAST.CDS.1217 or ERR2221178.contigs.RAST.CDS.2680 or ERR2221178.contigs.RAST.CDS.3426) or ERR2221178.contigs.RAST.CDS.975 or (ERR2221178.contigs.RAST.CDS.2385 and unknown gene)
   KEGG R00734; MetaNetX MNXR105000

4. PrephenateNADP+ oxidoreductase(decarboxylating) (PPND2), EC 1.3.1.13
   Nicotinamide adenine dinucleotide phosphate + Prephenate → 3-(4-hydroxyphenyl)pyruvate + Carbon dioxide + Nicotinamide adenine dinucleotide phosphate - reduced  (cytosol)
   Genes: ERR2221178.contigs.RAST.CDS.557
   MetaNetX MNXR4403

Genes: ERR2221178.contigs.RAST.CDS.3514, ERR2221178.contigs.RAST.CDS.557, ERR2221178.contigs.RAST.CDS.5799, ERR2221178.contigs.RAST.CDS.975, ERR2221178.contigs.RAST.CDS.1217, ERR2221178.contigs.RAST.CDS.2680, ERR2221178.contigs.RAST.CDS.3426, ERR2221178.contigs.RAST.CDS.2385